NAD metabolism in Salmonella enterica subsp enterica serovar Enteritidis str CDC 2010K 1445
Subsystem of AGORA2 Salmonella enterica subsp enterica serovar Enteritidis str CDC 2010K 1445, a genome-scale metabolic model of Salmonella enterica subsp enterica serovar Enteritidis str CDC 2010K 1445, version 2.01. It holds 18 reactions and 17 genes.

- L-aspartate + Water + O2 → Hydrogen peroxide + Ammonium + Oxaloacetate in the cytosol. L-aspartate oxidase (EC 1.4.3.16), encoded by SEEE1445_RS25015.
- L-aspartate + Fumarate → proton + Iminoaspartate + Succinate in the cytosol. L-aspartate oxidase (EC 1.4.3.16), no gene assigned.
- Dihydroxyacetone phosphate + Iminoaspartate → 2 Water + hydrogenphosphate + quinolinate(2-) in the cytosol. quinolinate synthase (EC 4.1.99.-), encoded by 886717.3.3440.peg.
- 2 proton + 5-Phospho-alpha-D-ribose 1-diphosphate + quinolinate(2-) → Carbon dioxide + Nicotinate D-ribonucleotide + Diphosphate in the cytosol. Nicotinate-Nucleotide Diphosphorylase (Carboxylating) (EC 2.4.2.19), encoded by 886717.3.3240.peg.
- ATP + proton + Nicotinate D-ribonucleotide → Deamino-NAD+ + Diphosphate in the cytosol. Nicotinate-Nucleotide Adenylyltransferase (EC 2.7.7.1, 2.7.7.18), encoded by 886717.3.4282.peg.
- ATP + Deamino-NAD+ + Ammonium → AMP + proton + Nicotinamide adenine dinucleotide + Diphosphate in the cytosol. NAD synthase (nh3) (EC 6.3.1.5, 6.3.5.1), encoded by 886717.3.2195.peg.
- 5,6-Dimethylbenzimidazole + Nicotinate D-ribonucleotide → N1-(5-Phospho-alpha-D-ribosyl)-5,6-dimethylbenzimidazole + proton + Nicotinate in the cytosol. Nicotinate-nucleotide dimethylbenzimidazole phosphoribosyltransferase (EC 2.4.2.21), encoded by SEEE1445_RS28680.
- proton + Nicotinate + 5-Phospho-alpha-D-ribose 1-diphosphate → Nicotinate D-ribonucleotide + Diphosphate in the cytosol. NAPRTase (EC 2.4.2.11), encoded by SEEE1445_RS43145.
- Water + Nicotinate D-ribonucleotide → Nicotinate D-ribonucleoside + hydrogenphosphate in the cytosol. Nicotinate D-Ribonucleotide Phosphohydrolase (EC 3.1.3.-, 3.1.3.5), encoded by SEEE1445_RS27450 or SEEE1445_RS40095.
- proton + Nicotinate + alpha-D-Ribose 1-phosphate ⇌ Nicotinate D-ribonucleoside + hydrogenphosphate in the cytosol. nucleotide phosphatase (EC 2.4.2.1), encoded by SEEE1445_RS27160.
- L-aspartate + O2 → Hydrogen peroxide + proton + Iminoaspartate in the cytosol. L-aspartate oxidase (EC 1.4.3.16), encoded by 886717.3.214.peg.
- ATP + Nicotinamide adenine dinucleotide → ADP + proton + Nicotinamide adenine dinucleotide phosphate in the cytosol. NAD Kinase (EC 2.7.1.23), encoded by SEEE1445_RS42110.
- dTTP + Nicotinamide adenine dinucleotide → dTDP + proton + Nicotinamide adenine dinucleotide phosphate in the cytosol. NAD kinase (dTTP) (EC 2.7.1.23), encoded by SEEE1445_RS42110.
- ATP + proton + NMN → Nicotinamide adenine dinucleotide + Diphosphate in the cytosol. nicotinamide-nucleotide adenylyltransferase (EC 2.7.7.1, 2.7.7.18), encoded by SEEE1445_RS27190.
- ADP + proton + NMN → ATP + N-Ribosylnicotinamide in the cytosol. NMN phosphatase (EC 3.1.3.2), encoded by SEEE1445_RS27190.
- hydrogenphosphate + N-Ribosylnicotinamide ⇌ proton + Nicotinamide + alpha-D-Ribose 1-phosphate in the cytosol. Purine-Nucleoside Phosphorylase (EC 2.4.2.-, 2.4.2.1), encoded by SEEE1445_RS27160.
- Water + Nicotinamide → Nicotinate + Ammonium in the cytosol. nicotinamidase (EC 3.5.1.19), encoded by SEEE1445_RS34100.
- Nicotinamide adenine dinucleotide + Nicotinamide adenine dinucleotide phosphate - reduced ⇌ Nicotinamide adenine dinucleotide - reduced + Nicotinamide adenine dinucleotide phosphate in the cytosol. NAD(P) transhydrogenase (B-specific) (EC 1.6.1.1), encoded by SEEE1445_RS39980 or SEEE1445_RS34990 or SEEE1445_RS34995.

Genes: SEEE1445_RS25015, 886717.3.214.peg, SEEE1445_RS42110, 886717.3.2195.peg, SEEE1445_RS43145, SEEE1445_RS27190, SEEE1445_RS34100, 886717.3.4282.peg, SEEE1445_RS28680, 886717.3.3240.peg, SEEE1445_RS27160, SEEE1445_RS27450, SEEE1445_RS40095, 886717.3.3440.peg, SEEE1445_RS39980, SEEE1445_RS34990, SEEE1445_RS34995